Aminosugar metabolism in Streptococcus pneumoniae 8190 05
Subsystem of AGORA2 Streptococcus pneumoniae 8190 05, a genome-scale metabolic model of Streptococcus pneumoniae 8190 05, version 2.01. It holds 15 reactions and 19 genes.

- N-acetylneuraminate => N-acetyl-D-mannosamine + Pyruvate in the cytosol. N-Acetylneuraminate lyase (EC 4.1.3.3), encoded by CN32_RS10810.
- N-acetyl-D-mannosamine + ATP => N-acetyl-D-mannosamine 6-phosphate(2-) + ADP + H+ in the cytosol. N-Acetyl-D-Mannosamine Kinase (EC 2.7.1.60), encoded by CN32_RS13320 or CN32_RS10805.
- N-acetyl-D-mannosamine 6-phosphate(2-) <=> N-acetyl-D-glucosamine 6-phosphate(2-) in the cytosol. N-acetylmannosamine 6-phosphate epimerase (EC 5.1.3.9), encoded by CN32_RS10845.
- N-acetyl-D-glucosamine 6-phosphate(2-) + H2O => Acetate + D-Glucosamine 6-phosphate in the cytosol. N-Acetylglucosamine-6-Phosphate Deacetylase (EC 3.5.1.25), encoded by CN32_RS12820.
- D-Glucosamine 6-phosphate + H2O => D-Fructose 6-phosphate + Ammonium in the cytosol. Glucosamine-6-Phosphate Deaminase (EC 3.5.99.6), encoded by CN32_RS09555.
- D-Fructose 6-phosphate + L-glutamine => D-Glucosamine 6-phosphate + L-glutamate in the cytosol. Glutamine-Fructose-6-Phosphate Transaminase (EC 2.6.1.16), encoded by 760867.3.294.peg.
- H2O + UDP-N-acetyl-alpha-D-glucosamine(2-) <=> N-acetyl-D-mannosamine + H+ + UDP in the cytosol. UDP-N-acetyl-D-glucosamine 2-epimerase (Hydrolysis) (EC 3.2.1.183, 5.1.3.14, 5.1.3.7), encoded by CN32_RS05050.
- N,N-diacetylchitobiose + H2O <=> 2 N-acetyl-D-glucosamine in the cytosol. Hexosaminidase (EC 3.2.1.52), encoded by CN32_RS03675.
- N-acetylneuraminate + CTP => CMP-N-acetyl-beta-neuraminate(2-) + Diphosphate in the cytosol. CMP Sialic Acid Synthase (EC 2.7.7.43), encoded by CN32_RS09720.
- N-Acetyl-D-glucosamine 1-phosphate + H+ + UTP => Diphosphate + UDP-N-acetyl-alpha-D-glucosamine(2-) in the cytosol. UDP-N-Acetylglucosamine Diphosphorylase (EC 2.7.7.23), encoded by 760867.3.958_5_4.peg.
- UDP-N-acetyl-alpha-D-glucosamine(2-) <=> UDP-N-acetyl-D-mannosamine in the cytosol. UDP-N-acetylglucosamine 2-epimerase (EC 5.1.3.14), encoded by CN32_RS05050.
- UDP-N-acetyl-D-mannosamine + Undecaprenyl diphospho N-acetyl-glucosamine <=> N-Acetyl-beta-D-mannosaminyl-1,4-N-acetyl-D- glucosaminyldiphosphoundecaprenol + H+ + UDP in the cytosol. beta-1,4-N-acetylmannosaminyltransferase (EC 2.4.1.187), encoded by CN32_RS05025.
- UDP-N-acetyl-alpha-D-glucosamine(2-) <=> UDP-N-acetyl-D-galactosamine(2-) in the cytosol. UDP-N-Acetylglucosamine 4-Epimerase (EC 5.1.3.7), encoded by CN32_RS10470 or CN32_RS11425 or CN32_RS11590.
- Phosphoenolpyruvate + UDP-N-acetyl-alpha-D-glucosamine(2-) <=> phosphate + UDP-N-acetyl-3-O-(1-carboxyvinyl)-D-glucosamine in the cytosol. UDP-N-acetylglucosamine 1-carboxyvinyltransferase (EC 2.5.1.7), encoded by CN32_RS08315 or CN32_RS12350.
- UDP-D-galactose(2-) => UDP-D-galacto-1,4-furanose in the cytosol. UDPgalactopyranose mutase (EC 5.4.99.9), encoded by CN32_RS14145 or CN32_RS14140.